Arginine and proline metabolism in Hungatella hathewayi
Subsystem of 154046.226 (emmamglass/ProbioticsAndWomensHealth), a genome-scale metabolic model of Hungatella hathewayi. It holds 32 reactions and 47 genes.
The model file names no subsystems; reactions are grouped by the subsystem or pathway that their identifiers have in BiGG, VMH, KEGG or MetaCyc, so a group may be only a fragment of its pathway.
Gene identifiers with a prefix, such as csh:Closa_0973, appear to be sequence matches in KEGG and can belong to other species.

reaction | equation | compartment | EC | gene rule | PMID
rxn15368_c: 5-Aminopentanoate:lipoate oxidoreductase (cyclizing) | (R)-Lipoic acid + 5-Aminopentanoate <-> D-Proline + Dihydrolipoate | cytosol | 1.21.4.1 | csh:Closa_0973 | -
rxn01374_c: Creatinine amidohydrolase | Creatinine + H2O <-> Creatine | cytosol | 3.5.2.10 | rim:ROI_04050 or anm:GFC28_1627 or crs:FQB35_12790 or lmj:LMOG_01268 | -
rxn38142_c: 4-Guanidinobutanamide amidohydrolase | 4-Guanidinobutanamide + H2O -> 4-Guanidinobutanoate + NH3 | cytosol | 3.5.1.4 | fbt:D770_25305 or lagg:B0E33_10030 or csh:Closa_2302 or vei:Veis_0353 | -
rxn00396_c: Atp:L-Arginine Nomega-Phosphotransferase | L-Arginine + ATP <-> Phosphoarginine + ADP + H+ | cytosol | 2.7.3.3 | mym:A176_004799 | -
rxn38909_c: 1-pyrroline-5-carboxylate reductase | L-Proline + NADP <-> 1-Pyrroline-5-carboxylate + NADPH + 2 H+ | cytosol | 1.5.1.2 | fpla:A4U99_07255 or csh:Closa_3615 | -
rxn38910_c: 1-pyrroline-5-carboxylate reductase | NAD + L-Proline <-> NADH + 2 H+ + 1-Pyrroline-5-carboxylate | cytosol | 1.5.1.2 | fpla:A4U99_07255 or csh:Closa_3615 | -
rxn30397_c: HPROa | trans-4-Hydroxy-L-proline + NAD <-> 3-Hydroxy-L-1-pyrroline-5-carboxylate + NADH + 2 H+ | cytosol | 1.5.1.2 | fpla:A4U99_07255 or csh:Closa_3615 | -
rxn30398_c: L-hydroxyproline dehydrogenase (NADP) | NADP + trans-4-Hydroxy-L-proline <-> NADPH + 2 H+ + 3-Hydroxy-L-1-pyrroline-5-carboxylate | cytosol | 1.5.1.2 | fpla:A4U99_07255 or csh:Closa_3615 | -
rxn32253_c: L-erythro-4-Hydroxyglutamate:2-oxoglutarate aminotransferase | (2S,4R)-2-amino-4-hydroxypentanedioate + 2-Oxoglutarate <-> (2R)-2-hydroxy-4-oxopentanedioate + L-Glutamate | cytosol | 2.6.1.1, 2.6.1.23 | csh:Closa_1261 | -
rxn33610_c: Amino-Acid N-Acetyltransferase | Acetyl-CoA + L-Glutamate -> N-Acetyl-L-glutamate + CoA + H+ | cytosol | 2.3.1.1 | csh:Closa_3287 or csh:Closa_3285 or trz:GWP43_01520 or dsy:DSY1415 or mfa:Mfla_2252 | -
rxn38121_c: 2-N-acetyl-L-ornithine:L-glutamate N-acetyltransferase | N-Acetylornithine + L-Glutamate <-> Ornithine + N-Acetyl-L-glutamate | cytosol | 2.3.1.35 | csh:Closa_3285 | -
rxn28051_c: Carbamoyl-phosphate:L-ornithine carbamoyltransferase | Ornithine + Carbamoylphosphate -> Citrulline + Phosphate + H+ | cytosol | 2.1.3.3 | rgn:RGna_12855 or csh:Closa_2493 | -
rxn31977_c: Ornithine Decarboxylase | Ornithine + H+ -> CO2 + Putrescine | cytosol | 4.1.1.17 | nsh:GXM_10276 | -
rxn00855_c: Acetyl-Coa:Putrescine N-Acetyltransferase | Putrescine + Acetyl-CoA -> N-Acetylputrescine + CoA + H+ | cytosol | 2.3.1.57 | fno:Fnod_1206 or bcer:BCK_09865 or crx:CRECT_0149 or rva:Rvan_0950 or hdl:HALDL1_16270 or bcq:BCQ_1048 or bcac:CGC64_11765 or psn:Pedsa_0823 or fpla:A4U99_17655 | -
rxn14077_c: putrescine:pyruvate aminotransferase | Pyruvate + Putrescine <-> L-Alanine + 4-Aminobutanal | cytosol | 2.6.1.-, 2.6.1.113, 2.6.1.29 | aak:AA2016_3044 | -
rxn33132_c: 4-Aminobutyraldehyde:NAD+ oxidoreductase | 4-Aminobutanal + H2O + NADP <-> NADPH + 2 H+ + GABA | cytosol | 1.2.1.3 | def:CNY67_02230 | -
rxn05128_c: 4-(Glutamylamino)butanoate amidohydrolase | gamma-Glutamyl-GABA + H2O <-> GABA + L-Glutamate | cytosol | 3.5.1.94 | mint:C7M51_01857 | -
rxn30089_c: 2-N-acetyl-L-ornithine:2-oxoglutarate 5-aminotransferase | 2-Oxoglutarate + N-Acetylornithine <-> L-Glutamate + 2-Acetamido-5-oxopentanoate | cytosol | 2.6.1.11 | csh:Closa_3283 | -
rxn38123_c: ATP-L-glutamate 5-phosphotransferase | ATP + L-Glutamate <-> ADP + L-Glutamyl 5-phosphate | cytosol | 2.7.2.11 | csh:Closa_2062 | -
rxn34567_c: Glutamate-5-Semialdehyde Dehydrogenase, Glyoxysome | L-Glutamyl 5-phosphate + NADPH + H+ -> L-Glutamate5-semialdehyde + NADP + Phosphate | cytosol | 1.2.1.41 | csh:Closa_2059 | -
rxn30339_c: N-Acetyl-G-Glutamyl-Phosphate Reductase, Irreversible, Mitochondrial | n-acetylglutamyl-phosphate + NADPH + H+ <-> 2-Acetamido-5-oxopentanoate + NADP + Phosphate | cytosol | 1.2.1.38 | csh:Closa_3288 | -
rxn30209_c: 1-pyrroline dehydrogenase | H2O + NAD + 4-Aminobutanal <-> NADH + 2 H+ + GABA | cytosol | 1.2.1.-, 1.2.1.19, 1.2.1.3 | def:CNY67_02230 | -
rxn30332_c: ACETYLGLUTKIN-RXN | ATP + N-Acetyl-L-glutamate <-> ADP + n-acetylglutamyl-phosphate | cytosol | 2.7.2.8 | csh:Closa_3284 | -
rxn05012_c: carbamoyl-phosphate:N2-acetyl-L-ornithine carbamoyltransferase | Carbamoylphosphate + N-Acetylornithine -> N-Acetyl-L-citrulline + Phosphate + H+ | cytosol | 2.1.3.9 | bpj:B2904_orf2101 | -
rxn00933_c: Proline Racemase | L-Proline -> D-Proline | cytosol | 5.1.1.4 | hdi:HDIA_0807 | -
rxn35371_c: ARGDC | L-Arginine + H+ <-> Agmatine + CO2 | cytosol | 4.1.1.19 | csh:Closa_0018 | -
rxn33452_c: Agmatinase | H2O + Agmatine -> Urea + Putrescine | cytosol | 3.5.3.11 | chy:CHY_0471 | -
rxn00002_c: Urea-1-carboxylate amidohydrolase | Allophanate + H2O + 3 H+ -> 2 CO2 + 2 NH3 | cytosol | 3.5.1.54 | ndp:E2C04_14660 | -
rxn05124_c: rxn05124 | gamma-L-Glutamylputrescine + H2O + O2 -> gamma-glutamyl-gamma-butyraldehyde + NH3 + H2O2 | cytosol | 1.4.3.-, 1.4.3.M3 | btt:HD73_0482 | -
rxn33696_c: N4-Acetylaminobutanal:NAD+ oxidoreductase | N4-Acetylaminobutanal + H2O + NAD <-> 4-Acetamidobutanoate + NADH + 2 H+ | cytosol | 1.2.1.3 | def:CNY67_02230 | -
rxn02090_c: Creatinine iminohydrolase | H2O + H+ + Creatinine <-> N-Methylhydantoin + NH3 | cytosol | 3.5.4.1, 3.5.4.21 | loki:Lokiarch_40350 | -
rxn02281_c: N-Methylimidazolidine-2,4-dione amidohydrolase (ATP-hydrolysing) | N-Methylhydantoin + 2 H2O + ATP -> N-Carbamoylsarcosine + ADP + Phosphate + 2 H+ | cytosol | 3.5.2.14 | gfe:Gferi_06715 or dwd:DSCW_20660 | -